Cardiolipin Biosynthesis CL(18:1(9Z)/18:4(6Z,9Z,12Z,15Z)/22:5(7Z,10Z,13Z,16Z,19Z)/20:3(11Z,14Z,17Z)) (SMP0215121, PW216814)

Organism: Homo sapiens
Category: Metabolite Pathway / Metabolic

Summary
Cardiolipin (CL) is an important component of the inner mitochondrial membrane where it constitutes about 20% of the total lipid composition. It is essential for the optimal function of numerous enzymes that are involved in mitochondrial energy metabolism (Wikipedia). Cardiolipin biosynthesis occurs mainly in the mitochondria, but there also exists an alternative synthesis route for CDP-diacylglycerol that takes place in the endoplasmic reticulum. This second route may supplement this pathway. All membrane-localized enzymes are coloured dark green in the image. First, dihydroxyacetone phosphate (or glycerone phosphate) from glycolysis is used by the cytosolic enzyme glycerol-3-phosphate dehydrogenase [NAD(+)] to synthesize sn-glycerol 3-phosphate. Second, the mitochondrial outer membrane enzyme glycerol-3-phosphate acyltransferase esterifies an acyl-group to the sn-1 position of sn-glycerol 3-phosphate to form 1-acyl-sn-glycerol 3-phosphate (lysophosphatidic acid or LPA). Third, the enzyme 1-acyl-sn-glycerol-3-phosphate acyltransferase converts LPA into phosphatidic acid (PA or 1,2-diacyl-sn-glycerol 3-phosphate) by esterifying an acyl-group to the sn-2 position of the glycerol backbone. PA is then transferred to the inner mitochondrial membrane to continue cardiolipin synthesis. Fourth, magnesium-dependent phosphatidate cytidylyltransferase catalyzes the conversion of PA into CDP-diacylglycerol. Fifth, CDP-diacylglycerol--glycerol-3-phosphate 3-phosphatidyltransferase synthesizes phosphatidylglycerophosphate (PGP). Sixth, phosphatidylglycerophosphatase and protein-tyrosine phosphatase dephosphorylates PGP to form phosphatidylglycerol (PG). Last, cardiolipin synthase catalyzes the synthesis of cardiolipin by transferring a phosphatidyl group from a second CDP-diacylglycerol to PG. It requires a divalent metal cation cofactor.

Reactions among these elements
1. Dihydroxyacetone phosphate + NADH => Glycerol 3-phosphate + NAD; catalysed by Glycerol-3-phosphate dehydrogenase [NAD(+)], cytoplasmic (GPD1)
2. Oleoyl-CoA + Glycerol 3-phosphate => Coenzyme A + LysoPA(18:1(9Z)/0:0); catalysed by Glycerol-3-phosphate acyltransferase (GPAM), glycerol-3-phosphate acyltransferase
3. LysoPA(18:1(9Z)/0:0) + Stearidonoyl-CoA => Coenzyme A + PA(18:1(9Z)/18:4(6Z,9Z,12Z,15Z)); catalysed by 1-Acyl-sn-glycerol-3-phosphate acyltransferase epsilon

Proteins
Glycerol-3-phosphate dehydrogenase [NAD(+)], cytoplasmic (GPD1, P21695); 1-Acyl-sn-glycerol-3-phosphate acyltransferase epsilon (AGPAT5, Q9NUQ2); Phosphatidate cytidylyltransferase 2 (CDS2, O95674); CDP-diacylglycerol--glycerol-3-phosphate 3-phosphatidyltransferase, mitochondrial (PGS1, Q32NB8); Phosphatidylglycerophosphatase and protein-tyrosine phosphatase 1 (PTPMT1, Q8WUK0); Cardiolipin synthase (CRLS1, Q9UJA2); Glycerol-3-phosphate acyltransferase

Genes in the diagram
GPAM

Metabolites
Coenzyme A; Cytidine monophosphate; Cytidine triphosphate; Dihydroxyacetone phosphate; Glycerol 3-phosphate; Hydrogen Ion; LysoPA(18:1(9Z)/0:0); NAD; NADH; Oleoyl-CoA; PA(18:1(9Z)/18:4(6Z,9Z,12Z,15Z)); PG(16:0/16:0); Phosphate; Pyrophosphate; Stearidonoyl-CoA; Water

References
PMID 16678169, PMID 21173190, PMID 22409430, PMID 18238778, PMID 16460752, PMID 24549054, PMID 7772607, PMID 14702039, PMID 17974005